Fatty acid biosynthesis - Methylorubrum extorquens AM1
KEGG pathway mea00061
Organism: Methylorubrum extorquens AM1 (Prokaryotes > Bacteria > Alphaproteobacteria > Methylorubrum)
Genes are placed on KEGG's reference pathway by orthology. The organism may not use every step.
Class: Metabolism > Lipid metabolism

Fatty acid biosynthesis, elongation (module M00083, complete in this genome)
1) Acetyl-[acyl-carrier protein] + Malonyl-[acyl-carrier protein] => Acetoacetyl-[acp]. Acetyl-[acyl-carrier protein] + Malonyl-[acyl-carrier protein] <=> Acetoacetyl-[acp] + CO2 + Acyl-carrier protein (R04355, EC 2.3.1.179, 2.3.1.41). Catalysed by 3-oxoacyl-[acyl-carrier-protein] synthase I: fabB (Mex_1p0340); 3-oxoacyl-[acyl-carrier-protein] synthase II: fabF (Mex_1p0379), Mex_1p4994, Mex_1p4995.
2) Acetoacetyl-[acp] <=> (3R)-3-Hydroxybutanoyl-[acyl-carrier protein]. (3R)-3-Hydroxybutanoyl-[acyl-carrier protein] + NADP+ <=> Acetoacetyl-[acp] + NADPH + H+ (R04533, EC 1.1.1.100). Catalysed by 3-oxoacyl-[acyl-carrier protein] reductase: Mex_1p0182, fabG (Mex_1p0377), Mex_1p3648, Mex_1p4993, Mex_1p5043.
3) (3R)-3-Hydroxybutanoyl-[acyl-carrier protein] <=> But-2-enoyl-[acyl-carrier protein]. (3R)-3-Hydroxybutanoyl-[acyl-carrier protein] <=> But-2-enoyl-[acyl-carrier protein] + H2O (R04428, EC 4.2.1.59). Catalysed by 3-hydroxyacyl-[acyl-carrier protein] dehydratase / trans-2-decenoyl-[acyl-carrier protein] isomerase: fabA (Mex_1p0339); 3-hydroxyacyl-[acyl-carrier-protein] dehydratase: Mex_1p4996, fabZ (Mex_1p5124).
4) But-2-enoyl-[acyl-carrier protein] <=> Butyryl-[acp]. Butyryl-[acp] + NAD+ <=> But-2-enoyl-[acyl-carrier protein] + NADH + H+ (R04429, EC 1.3.1.9). Catalysed by enoyl-[acyl-carrier protein] reductase I: fabI (Mex_1p0342), fabI (Mex_1p4689). Alternatively: Butyryl-[acp] + NADP+ <=> But-2-enoyl-[acyl-carrier protein] + NADPH + H+ (R04430, EC 1.3.1.10). Catalysed by enoyl-[acyl-carrier protein] reductase I: fabI.
5) Butyryl-[acp] + Malonyl-[acyl-carrier protein] => 3-Oxohexanoyl-[acp]. Butyryl-[acp] + Malonyl-[acyl-carrier protein] <=> 3-Oxohexanoyl-[acp] + CO2 + Acyl-carrier protein (R04952, EC 2.3.1.179, 2.3.1.41). Catalysed by 3-oxoacyl-[acyl-carrier-protein] synthase I: fabB; 3-oxoacyl-[acyl-carrier-protein] synthase II: fabF, Mex_1p4994, Mex_1p4995.
6) 3-Oxohexanoyl-[acp] <=> (3R)-3-Hydroxyhexanoyl-[acyl-carrier protein]. (3R)-3-Hydroxyhexanoyl-[acyl-carrier protein] + NADP+ <=> 3-Oxohexanoyl-[acp] + NADPH + H+ (R04953, EC 1.1.1.100). Catalysed by 3-oxoacyl-[acyl-carrier protein] reductase: Mex_1p0182, fabG, Mex_1p3648, Mex_1p4993, Mex_1p5043.
7) (3R)-3-Hydroxyhexanoyl-[acyl-carrier protein] <=> trans-Hex-2-enoyl-[acp]. (3R)-3-Hydroxyhexanoyl-[acyl-carrier protein] <=> trans-Hex-2-enoyl-[acp] + H2O (R04954, EC 4.2.1.59). Catalysed by 3-hydroxyacyl-[acyl-carrier protein] dehydratase / trans-2-decenoyl-[acyl-carrier protein] isomerase: fabA; 3-hydroxyacyl-[acyl-carrier-protein] dehydratase: Mex_1p4996, fabZ.
8) trans-Hex-2-enoyl-[acp] <=> Hexanoyl-[acp]. Hexanoyl-[acp] + NAD+ <=> trans-Hex-2-enoyl-[acp] + NADH + H+ (R04955, EC 1.3.1.9). Catalysed by enoyl-[acyl-carrier protein] reductase I: fabI. Alternatively: Hexanoyl-[acp] + NADP+ <=> trans-Hex-2-enoyl-[acp] + NADPH + H+ (R04956, EC 1.3.1.10). Catalysed by enoyl-[acyl-carrier protein] reductase I: fabI.
9) Hexanoyl-[acp] + Malonyl-[acyl-carrier protein] => 3-Oxooctanoyl-[acp]. Hexanoyl-[acp] + Malonyl-[acyl-carrier protein] <=> 3-Oxooctanoyl-[acp] + CO2 + Acyl-carrier protein (R04957, EC 2.3.1.179, 2.3.1.41). Catalysed by 3-oxoacyl-[acyl-carrier-protein] synthase I: fabB; 3-oxoacyl-[acyl-carrier-protein] synthase II: fabF, Mex_1p4994, Mex_1p4995.
10) 3-Oxooctanoyl-[acp] <=> (3R)-3-Hydroxyoctanoyl-[acyl-carrier protein]. (3R)-3-Hydroxyoctanoyl-[acyl-carrier protein] + NADP+ <=> 3-Oxooctanoyl-[acp] + NADPH + H+ (R04536, EC 1.1.1.100). Catalysed by 3-oxoacyl-[acyl-carrier protein] reductase: Mex_1p0182, fabG, Mex_1p3648, Mex_1p4993, Mex_1p5043.
11) (3R)-3-Hydroxyoctanoyl-[acyl-carrier protein] <=> trans-Oct-2-enoyl-[acp]. (3R)-3-Hydroxyoctanoyl-[acyl-carrier protein] <=> trans-Oct-2-enoyl-[acp] + H2O (R04537, EC 4.2.1.59). Catalysed by 3-hydroxyacyl-[acyl-carrier protein] dehydratase / trans-2-decenoyl-[acyl-carrier protein] isomerase: fabA; 3-hydroxyacyl-[acyl-carrier-protein] dehydratase: Mex_1p4996, fabZ.
12) trans-Oct-2-enoyl-[acp] <=> Octanoyl-[acp]. Octanoyl-[acp] + NAD+ <=> trans-Oct-2-enoyl-[acp] + NADH + H+ (R04958, EC 1.3.1.9). Catalysed by enoyl-[acyl-carrier protein] reductase I: fabI. Alternatively: Octanoyl-[acp] + NADP+ <=> trans-Oct-2-enoyl-[acp] + NADPH + H+ (R04959, EC 1.3.1.10). Catalysed by enoyl-[acyl-carrier protein] reductase I: fabI.
13) Octanoyl-[acp] + Malonyl-[acyl-carrier protein] => 3-Oxodecanoyl-[acp]. Octanoyl-[acp] + Malonyl-[acyl-carrier protein] <=> 3-Oxodecanoyl-[acp] + CO2 + Acyl-carrier protein (R04960, EC 2.3.1.179, 2.3.1.41). Catalysed by 3-oxoacyl-[acyl-carrier-protein] synthase I: fabB; 3-oxoacyl-[acyl-carrier-protein] synthase II: fabF, Mex_1p4994, Mex_1p4995.
14) 3-Oxodecanoyl-[acp] <=> (3R)-3-Hydroxydecanoyl-[acyl-carrier protein]. (3R)-3-Hydroxydecanoyl-[acyl-carrier protein] + NADP+ <=> 3-Oxodecanoyl-[acp] + NADPH (R04534, EC 1.1.1.100). Catalysed by 3-oxoacyl-[acyl-carrier protein] reductase: Mex_1p0182, fabG, Mex_1p3648, Mex_1p4993, Mex_1p5043.
15) (3R)-3-Hydroxydecanoyl-[acyl-carrier protein] <=> trans-Dec-2-enoyl-[acp]. (3R)-3-Hydroxydecanoyl-[acyl-carrier protein] <=> trans-Dec-2-enoyl-[acp] + H2O (R04535, EC 4.2.1.59). Catalysed by 3-hydroxyacyl-[acyl-carrier protein] dehydratase / trans-2-decenoyl-[acyl-carrier protein] isomerase: fabA; 3-hydroxyacyl-[acyl-carrier-protein] dehydratase: Mex_1p4996, fabZ.
16) trans-Dec-2-enoyl-[acp] <=> Decanoyl-[acp]. Decanoyl-[acp] + NAD+ <=> trans-Dec-2-enoyl-[acp] + NADH + H+ (R04961, EC 1.3.1.9). Catalysed by enoyl-[acyl-carrier protein] reductase I: fabI. Alternatively: Decanoyl-[acp] + NADP+ <=> trans-Dec-2-enoyl-[acp] + NADPH + H+ (R04962, EC 1.3.1.10). Catalysed by enoyl-[acyl-carrier protein] reductase I: fabI.
17) Decanoyl-[acp] + Malonyl-[acyl-carrier protein] => 3-Oxododecanoyl-[acp]. Decanoyl-[acp] + Malonyl-[acyl-carrier protein] <=> 3-Oxododecanoyl-[acp] + CO2 + Acyl-carrier protein (R04963, EC 2.3.1.179, 2.3.1.41). Catalysed by 3-oxoacyl-[acyl-carrier-protein] synthase I: fabB; 3-oxoacyl-[acyl-carrier-protein] synthase II: fabF, Mex_1p4994, Mex_1p4995.
18) 3-Oxododecanoyl-[acp] <=> (3R)-3-Hydroxydodecanoyl-[acyl-carrier protein]. (3R)-3-Hydroxydodecanoyl-[acyl-carrier protein] + NADP+ <=> 3-Oxododecanoyl-[acp] + NADPH + H+ (R04964, EC 1.1.1.100). Catalysed by 3-oxoacyl-[acyl-carrier protein] reductase: Mex_1p0182, fabG, Mex_1p3648, Mex_1p4993, Mex_1p5043.
19) (3R)-3-Hydroxydodecanoyl-[acyl-carrier protein] <=> trans-Dodec-2-enoyl-[acp]. (3R)-3-Hydroxydodecanoyl-[acyl-carrier protein] <=> trans-Dodec-2-enoyl-[acp] + H2O (R04965, EC 4.2.1.59). Catalysed by 3-hydroxyacyl-[acyl-carrier protein] dehydratase / trans-2-decenoyl-[acyl-carrier protein] isomerase: fabA; 3-hydroxyacyl-[acyl-carrier-protein] dehydratase: Mex_1p4996, fabZ.
20) trans-Dodec-2-enoyl-[acp] <=> Dodecanoyl-[acyl-carrier protein]. Dodecanoyl-[acyl-carrier protein] + NAD+ <=> trans-Dodec-2-enoyl-[acp] + NADH + H+ (R04724, EC 1.3.1.9). Catalysed by enoyl-[acyl-carrier protein] reductase I: fabI. Alternatively: Dodecanoyl-[acyl-carrier protein] + NADP+ <=> trans-Dodec-2-enoyl-[acp] + NADPH + H+ (R04725, EC 1.3.1.10). Catalysed by enoyl-[acyl-carrier protein] reductase I: fabI.
21) Dodecanoyl-[acyl-carrier protein] + Malonyl-[acyl-carrier protein] => 3-Oxotetradecanoyl-[acp]. Dodecanoyl-[acyl-carrier protein] + Malonyl-[acyl-carrier protein] <=> 3-Oxotetradecanoyl-[acp] + CO2 + Acyl-carrier protein (R04726, EC 2.3.1.179, 2.3.1.41). Catalysed by 3-oxoacyl-[acyl-carrier-protein] synthase I: fabB; 3-oxoacyl-[acyl-carrier-protein] synthase II: fabF, Mex_1p4994, Mex_1p4995.
22) 3-Oxotetradecanoyl-[acp] <=> (3R)-3-Hydroxytetradecanoyl-[acyl-carrier protein]. (3R)-3-Hydroxytetradecanoyl-[acyl-carrier protein] + NADP+ <=> 3-Oxotetradecanoyl-[acp] + NADPH + H+ (R04566, EC 1.1.1.100). Catalysed by 3-oxoacyl-[acyl-carrier protein] reductase: Mex_1p0182, fabG, Mex_1p3648, Mex_1p4993, Mex_1p5043.
23) (3R)-3-Hydroxytetradecanoyl-[acyl-carrier protein] <=> trans-Tetradec-2-enoyl-[acp]. (3R)-3-Hydroxytetradecanoyl-[acyl-carrier protein] <=> trans-Tetradec-2-enoyl-[acp] + H2O (R04568, EC 4.2.1.59). Catalysed by 3-hydroxyacyl-[acyl-carrier protein] dehydratase / trans-2-decenoyl-[acyl-carrier protein] isomerase: fabA; 3-hydroxyacyl-[acyl-carrier-protein] dehydratase: Mex_1p4996, fabZ.
24) trans-Tetradec-2-enoyl-[acp] <=> Tetradecanoyl-[acp]. Tetradecanoyl-[acp] + NAD+ <=> trans-Tetradec-2-enoyl-[acp] + NADH + H+ (R04966, EC 1.3.1.9). Catalysed by enoyl-[acyl-carrier protein] reductase I: fabI. Alternatively: Tetradecanoyl-[acp] + NADP+ <=> trans-Tetradec-2-enoyl-[acp] + NADPH + H+ (R04967, EC 1.3.1.10). Catalysed by enoyl-[acyl-carrier protein] reductase I: fabI.
25) Tetradecanoyl-[acp] + Malonyl-[acyl-carrier protein] => 3-Oxohexadecanoyl-[acp]. Tetradecanoyl-[acp] + Malonyl-[acyl-carrier protein] <=> 3-Oxohexadecanoyl-[acp] + CO2 + Acyl-carrier protein (R04968, EC 2.3.1.179, 2.3.1.41). Catalysed by 3-oxoacyl-[acyl-carrier-protein] synthase I: fabB; 3-oxoacyl-[acyl-carrier-protein] synthase II: fabF, Mex_1p4994, Mex_1p4995.
26) 3-Oxohexadecanoyl-[acp] <=> (3R)-3-Hydroxypalmitoyl-[acyl-carrier protein]. (3R)-3-Hydroxypalmitoyl-[acyl-carrier protein] + NADP+ <=> 3-Oxohexadecanoyl-[acp] + NADPH + H+ (R04543, EC 1.1.1.100). Catalysed by 3-oxoacyl-[acyl-carrier protein] reductase: Mex_1p0182, fabG, Mex_1p3648, Mex_1p4993, Mex_1p5043.
27) (3R)-3-Hydroxypalmitoyl-[acyl-carrier protein] <=> trans-Hexadec-2-enoyl-[acp]. (3R)-3-Hydroxypalmitoyl-[acyl-carrier protein] <=> trans-Hexadec-2-enoyl-[acp] + H2O (R04544, EC 4.2.1.59). Catalysed by 3-hydroxyacyl-[acyl-carrier protein] dehydratase / trans-2-decenoyl-[acyl-carrier protein] isomerase: fabA; 3-hydroxyacyl-[acyl-carrier-protein] dehydratase: Mex_1p4996, fabZ.
28) trans-Hexadec-2-enoyl-[acp] <=> Hexadecanoyl-[acp]. Hexadecanoyl-[acp] + NAD+ <=> trans-Hexadec-2-enoyl-[acp] + NADH + H+ (R04969, EC 1.3.1.9). Catalysed by enoyl-[acyl-carrier protein] reductase I: fabI. Alternatively: Hexadecanoyl-[acp] + NADP+ <=> trans-Hexadec-2-enoyl-[acp] + NADPH + H+ (R04970, EC 1.3.1.10). Catalysed by enoyl-[acyl-carrier protein] reductase I: fabI.

Fatty acid biosynthesis, initiation (module M00082, complete in this genome)
1) Acetyl-CoA <=> Malonyl-CoA. ATP + Acetyl-CoA + HCO3- <=> ADP + Orthophosphate + Malonyl-CoA (R00742, EC 6.4.1.2). Catalysed by acetyl-CoA carboxylase, biotin carboxylase subunit: accC (Mex_1p0866); acetyl-CoA carboxylase carboxyl transferase subunit alpha: accA (Mex_1p5183); acetyl-CoA carboxylase carboxyl transferase subunit beta: accD (Mex_1p4889); acetyl-CoA carboxylase biotin carboxyl carrier protein: accB (Mex_1p0865).
2) Malonyl-CoA => Malonyl-[acyl-carrier protein]. Malonyl-CoA + Acyl-carrier protein <=> CoA + Malonyl-[acyl-carrier protein] (R01626, EC 2.3.1.39). Catalysed by [acyl-carrier-protein] S-malonyltransferase: Mex_1p0029, fabD (Mex_1p0376).
3) From the substrate of step 1: Acetyl-CoA => Acetyl-[acyl-carrier protein]. Reaction R01624. No gene is listed for this step.
4) Acetyl-[acyl-carrier protein] + Malonyl-[acyl-carrier protein] => Acetoacetyl-[acp]. Reaction R04355 (fabB, fabF, Mex_1p4994, Mex_1p4995), as in step 1 of module M00083.
  Alternative to steps 3-4: Acetyl-CoA + Malonyl-[acyl-carrier protein] => Acetoacetyl-[acp]. Acetyl-CoA + Malonyl-[acyl-carrier protein] <=> Acetoacetyl-[acp] + CoA + CO2 (R10707, EC 2.3.1.180). Catalysed by 3-oxoacyl-[acyl-carrier-protein] synthase III: fabH (Mex_1p2036), Mex_1p3004, Mex_1p3006.

Further reactions
  Hexadecanoic acid => Palmitoyl-CoA. ATP + Hexadecanoic acid + CoA <=> AMP + Palmitoyl-CoA + Diphosphate (R01280, EC 6.2.1.3). Catalysed by long-chain-fatty-acid---CoA ligase: Mex_1p1639, fadD (Mex_1p3910).
  Acyl-[acyl-carrier protein] + Malonyl-[acyl-carrier protein] => 3-Oxoacyl-[acyl-carrier protein]. Acyl-[acyl-carrier protein] + Malonyl-[acyl-carrier protein] <=> 3-Oxoacyl-[acyl-carrier protein] + CO2 + Acyl-carrier protein (R02768, EC 2.3.1.179, 2.3.1.41). Catalysed by 3-oxoacyl-[acyl-carrier-protein] synthase I: fabB; 3-oxoacyl-[acyl-carrier-protein] synthase II: fabF, Mex_1p4994, Mex_1p4995.
  3-Oxoacyl-[acyl-carrier protein] <=> (3R)-3-Hydroxyacyl-[acyl-carrier protein]. (3R)-3-Hydroxyacyl-[acyl-carrier protein] + NADP+ <=> 3-Oxoacyl-[acyl-carrier protein] + NADPH + H+ (R02767, EC 1.1.1.100). Catalysed by 3-oxoacyl-[acyl-carrier protein] reductase: Mex_1p0182, fabG, Mex_1p3648, Mex_1p4993, Mex_1p5043.
  (3R)-3-Hydroxyacyl-[acyl-carrier protein] <=> trans-2,3-Dehydroacyl-[acyl-carrier protein]. (3R)-3-Hydroxyacyl-[acyl-carrier protein] <=> trans-2,3-Dehydroacyl-[acyl-carrier protein] + H2O (R10208, EC 4.2.1.59). Catalysed by 3-hydroxyacyl-[acyl-carrier protein] dehydratase / trans-2-decenoyl-[acyl-carrier protein] isomerase: fabA; 3-hydroxyacyl-[acyl-carrier-protein] dehydratase: Mex_1p4996, fabZ.
  trans-2,3-Dehydroacyl-[acyl-carrier protein] <=> Acyl-[acyl-carrier protein]. Acyl-[acyl-carrier protein] + NAD+ <=> trans-2,3-Dehydroacyl-[acyl-carrier protein] + NADH + H+ (R01403, EC 1.3.1.9). Catalysed by enoyl-[acyl-carrier protein] reductase I: fabI.
  trans-2,3-Dehydroacyl-[acyl-carrier protein] <=> Acyl-[acyl-carrier protein]. Acyl-[acyl-carrier protein] + NADP+ <=> trans-2,3-Dehydroacyl-[acyl-carrier protein] + NADPH + H+ (R01404, EC 1.3.1.10). Catalysed by enoyl-[acyl-carrier protein] reductase I: fabI.
  Hexadecanoyl-[acp] + Malonyl-[acyl-carrier protein] => 3-Oxostearoyl-[acp]. Hexadecanoyl-[acp] + Malonyl-[acyl-carrier protein] <=> 3-Oxostearoyl-[acp] + Acyl-carrier protein + CO2 (R07762, EC 2.3.1.179, 2.3.1.41). Catalysed by 3-oxoacyl-[acyl-carrier-protein] synthase I: fabB; 3-oxoacyl-[acyl-carrier-protein] synthase II: fabF, Mex_1p4994, Mex_1p4995.
  3-Oxostearoyl-[acp] <=> (3R)-3-Hydroxyoctadecanoyl-[acyl-carrier protein]. 3-Oxostearoyl-[acp] + NADPH + H+ <=> (3R)-3-Hydroxyoctadecanoyl-[acyl-carrier protein] + NADP+ (R07763, EC 1.1.1.100). Catalysed by 3-oxoacyl-[acyl-carrier protein] reductase: Mex_1p0182, fabG, Mex_1p3648, Mex_1p4993, Mex_1p5043.
  (3R)-3-Hydroxyoctadecanoyl-[acyl-carrier protein] <=> (2E)-Octadecenoyl-[acp]. (3R)-3-Hydroxyoctadecanoyl-[acyl-carrier protein] <=> (2E)-Octadecenoyl-[acp] + H2O (R07764, EC 2.3.1.-, 4.2.1.-). Catalysed by 3-hydroxyacyl-[acyl-carrier-protein] dehydratase: Mex_1p4996, fabZ.
  (2E)-Octadecenoyl-[acp] <=> Octadecanoyl-[acyl-carrier protein]. (2E)-Octadecenoyl-[acp] + NADH + H+ <=> Octadecanoyl-[acyl-carrier protein] + NAD+ (R07765, EC 1.3.1.9). Catalysed by enoyl-[acyl-carrier protein] reductase I: fabI.
  trans-Dec-2-enoyl-[acp] <=> cis-Dec-3-enoyl-[acp] (R07639, EC 5.3.3.14). Catalysed by 3-hydroxyacyl-[acyl-carrier protein] dehydratase / trans-2-decenoyl-[acyl-carrier protein] isomerase: fabA.
  Long-chain fatty acid => Long-chain acyl-CoA. ATP + Long-chain fatty acid + CoA <=> AMP + Diphosphate + Long-chain acyl-CoA (R00390, EC 6.2.1.3). Catalysed by long-chain-fatty-acid---CoA ligase: Mex_1p1639, fadD.

Other genes on the map
  acpP (Mex_1p0378): Acyl carrier protein (ACP) [K02078]
  Mex_1p3005: putative acyl carrier protein [K02078]

Modules complete in this genome
  beta-Oxidation, acyl-CoA synthesis (M00086)
  Fatty acid biosynthesis, initiation (M00082)
  Fatty acid biosynthesis, elongation (M00083)
